Folate biosynthesis in Helicobacter pylori PMSS1
Subsystem of 1431450.3 (emmamglass/Bacterial_Pathogens_GENRE_Database), a genome-scale metabolic model of Helicobacter pylori PMSS1. It holds 19 reactions and 15 genes.
The model file names no subsystems; reactions are grouped by the subsystem or pathway that their identifiers have in BiGG, VMH, KEGG or MetaCyc, so a group may be only a fragment of its pathway.
The model names genes by KEGG entries, such as msd:MYSTI_03717. These are probably homologs, not this organism's own genes.

1. Molybdenum Cofactor Biosynthesis Protein 1, EC 4.1.99.18
   H2O + GTP => 8-amino-2,12,12-trihydroxy-4,4a,5a,6,9,10,11,11a,12,12a-decahydro-[1,3,2]dioxaphosphinino[4',5':5,6]pyrano[3,2-g]pteridine 2-oxide + PPi + H+  (cytosol)
   Genes: msd:MYSTI_03717 or hpyb:HPOKI102_03200

2. Gtp 8,9-Hydrolase, EC 3.5.4.16
   H2O + GTP => Formamidopyrimidine nucleoside triphosphate + H+  (cytosol)
   Genes: wsu:WS2117 or hpb:HELPY_0945 or hpg:HPG27_877

3. Formamidopyrimidine Nucleoside Triphosphate Amidohydrolase, EC 3.5.4.16
   H2O + Formamidopyrimidine nucleoside triphosphate <=> 2,5-Diaminopyrimidine nucleoside triphosphate + Formate + H+  (cytosol)
   Genes: wsu:WS2117 or hpb:HELPY_0945 or hpg:HPG27_877

4. 2,5-Diaminopyrimidine Nucleoside Triphosphate Mutase, EC 3.5.4.16
   2,5-Diaminopyrimidine nucleoside triphosphate <=> 2,5-Diamino-6-(5'-triphosphoryl-3',4'-trihydroxy-2'-oxopentyl)- amino-4-oxopyrimidine  (cytosol)
   Genes: wsu:WS2117 or hpb:HELPY_0945 or hpg:HPG27_877

5. 2-Amino-4-Hydroxy-6-(Erythro-1,2,3-Trihydroxypropyl) Dihydropteridine Triphosphate Hydrolase, EC 3.5.4.16
   2,5-Diamino-6-(5'-triphosphoryl-3',4'-trihydroxy-2'-oxopentyl)- amino-4-oxopyrimidine => 7,8-Dihydroneopterin 3'-triphosphate + H2O  (cytosol)
   Genes: wsu:WS2117 or hpb:HELPY_0945 or hpg:HPG27_877

6. 2-Amino-4-Hydroxy-6-(Erythro-1,2,3-Trihydroxypropyl) Dihydropteridine Triphosphate Lyase, EC 4.2.3.12
   7,8-Dihydroneopterin 3'-triphosphate <=> Triphosphate + 6-Pyruvoyltetrahydropterin  (cytosol)
   Genes: hpye:HPOKI154_00385 or hpb:HELPY_0916

7. 7,8-Dihydroneopterin 3'-Triphosphate Acetaldehyde-Lyase (6-Carboxy-5,6,7,8-Tetrahydropterin And Triphosphate-Forming), EC 4.1.2.50
   H2O + 7,8-Dihydroneopterin 3'-triphosphate <=> 2-amino-4-oxo-3,4,5,6,7,8-hexahydropteridine-6-carboxylate + H+ + Acetaldehyde + Triphosphate  (cytosol)
   Genes: hpye:HPOKI154_00385 or hpb:HELPY_0916

8. Dihydroneopterin triphosphate pyrophosphatase, EC 3.6.1.-, 3.6.1.67
   H2O + 7,8-Dihydroneopterin 3'-triphosphate => Dihydroneopterin phosphate + PPi + H+  (cytosol)
   Genes: rev:HUE57_15185

9. Aminodeoxychorismate Synthase, EC 2.6.1.85
   L-Glutamine + Chorismate <=> ADC + L-Glutamate  (cytosol)
   Genes: hpyi:K750_03040

10. Folylpolyglutamate synthase, EC 6.3.2.17
   ATP + L-Glutamate + Tetrahydrofolate <=> THF-L-glutamate + ADP + Phosphate + H+  (cytosol)
   Genes: hpe:HPELS_08060

11. Tetrahydrofolyl-[Glu](n):L-glutamate gamma-ligase (ADP-forming), EC 6.3.2.17
   ATP + L-Glutamate <=> ADP + Phosphate + THF-L-glutamate  (cytosol)
   Genes: hpe:HPELS_08060

12. 7,8-dihydrofolate synthetase, EC 6.3.2.12, 6.3.2.17
   Dihydropteroate + ATP + L-Glutamate => Dihydrofolate + ADP + Phosphate + H+  (cytosol)
   Genes: hpe:HPELS_08060

13. Aminodeoxychorismate Lyase, EC 4.1.3.38
   ADC => ABEE + Pyruvate + H+  (cytosol)
   Genes: hpyi:K750_03040

14. (2-amino-4-hydroxy-7,8-dihydropteridin-6-yl)methyl-diphosphate:4-aminobenzoate 2-amino-4-hydroxydihydropteridine-6-methenyltransferase, EC 2.5.1.15
   ABEE + 2-Amino-4-hydroxy-6-hydroxymethyl-7-8-dihydropteridinediphosphate => PPi + Dihydropteroate  (cytosol)
   Genes: heb:U063_0115

15. 2-Amino-4-hydroxy-6-hydroxymethyl-7,8-dihydropteridine:4-, EC 2.5.1.15
   ABEE + 6-hydroxymethyl dihydropterin <=> H2O + Dihydropteroate  (cytosol)
   Genes: heb:U063_0115

16. 7-Aminomethyl-7-Carbaguanine:Nadp+ Oxidoreductase, EC 1.7.1.13
   2 NADP + Base Q <=> 7-Cyano-7-deazaguanine + 2 NADPH + 3 H+  (cytosol)
   Genes: hpi:hp908_1396

17. Dihydroneopterin Aldolase, EC 4.1.2.25
   Dihydroneopterin <=> Glycolaldehyde + 6-hydroxymethyl dihydropterin  (cytosol)
   Genes: hpg:HPG27_1434

18. 2-amino-4-hydroxy-6-hydroxymethyldihydropteridine diphosphokinase, EC 2.7.6.3
   6-hydroxymethyl dihydropterin + ATP <=> 2-Amino-4-hydroxy-6-hydroxymethyl-7-8-dihydropteridinediphosphate + AMP + 2 H+  (cytosol)
   Genes: hpg:HPG27_392

19. 7-carboxy-7-carbaguanine:ammonia ligase (ADP-forming), EC 6.3.4.20
   2-amino-4-oxo-4,7-dihydro-3H-pyrrolo[2,3-d]pyrimidine-5-carboxylate + ATP + NH3 => H2O + ADP + Phosphate + H+ + 7-Cyano-7-deazaguanine  (cytosol)
   Genes: hpyb:HPOKI102_03820

Genes: msd:MYSTI_03717, hpyb:HPOKI102_03200, wsu:WS2117, hpb:HELPY_0945, hpg:HPG27_877, hpyi:K750_03040, hpg:HPG27_392, hpye:HPOKI154_00385, hpb:HELPY_0916, hpi:hp908_1396, hpg:HPG27_1434, hpyb:HPOKI102_03820, hpe:HPELS_08060, heb:U063_0115, rev:HUE57_15185